One subsystem of Terrisporobacter.1_gf (freiburgermsu/MSCommunity), a genome-scale metabolic model of an organism or community that the file does not name: 37 reactions and 14 genes.
The model file names no subsystems; reactions are grouped by the subsystem or pathway that their identifiers have in BiGG, VMH, KEGG or MetaCyc, so a group may be only a fragment of its pathway.

1. (3R)-3-Hydroxybutanoyl-[acyl-carrier-protein] hydro-lyase, EC 2.3.1.85, 2.3.1.86, 4.2.1.58
   (R)-3-Hydroxyoctanoyl-[acyl-carrier protein] <=> H2O + (2E)-Octenoyl-[acp]  (cytosol)
   Genes: a039c1ac15b3f4bc5cf1db8a5f1cc0fd_1663

2. Octanoyl-[acyl-carrier protein]:malonyl-CoA C-acyltransferase(decarboxylating, oxoacyl- and enoyl-reducing), EC 1.3.1.9, 2.3.1.86
   NADH + H+ + (2E)-Octenoyl-[acp] => NAD + Octanoyl-ACP  (cytosol)
   Genes: a039c1ac15b3f4bc5cf1db8a5f1cc0fd_6123 or a039c1ac15b3f4bc5cf1db8a5f1cc0fd_2164

3. fatty-acyl-ACP hydrolase, EC 3.1.2.-, 3.1.2.14
   H2O + Octanoyl-ACP => H+ + octanoate + ACP  (cytosol)
   Genes: a039c1ac15b3f4bc5cf1db8a5f1cc0fd_6291

4. [Acyl-carrier-protein] acetyltransferase
   CoA + hexadecanoyl-acp <=> Palmitoyl-CoA + ACP  (cytosol)
   Genes: a039c1ac15b3f4bc5cf1db8a5f1cc0fd_2523

5. Malonyl-CoA:[acyl-carrier-protein] S-malonyltransferase, EC 2.3.1.39, 2.3.1.85, 2.3.1.86
   H+ + Malonyl-CoA + ACP <=> CoA + Malonyl-acyl-carrierprotein-  (cytosol)
   Genes: a039c1ac15b3f4bc5cf1db8a5f1cc0fd_2523 and (a039c1ac15b3f4bc5cf1db8a5f1cc0fd_103 or a039c1ac15b3f4bc5cf1db8a5f1cc0fd_4269)

6. butyryl-[acyl-carrier protein]:malonyl-[acyl-carrier-protein] C-acyltransferase (decarboxylating), EC 2.3.1.179, 2.3.1.180, 2.3.1.41
   Butyryl-ACP + Malonyl-acyl-carrierprotein- => CO2 + 3-Oxohexanoyl-[acp] + ACP  (cytosol)
   Genes: a039c1ac15b3f4bc5cf1db8a5f1cc0fd_2231

7. (3R)-3-Hydroxyhexanoyl-[acyl-carrier-protein]:NADP+ oxidoreductase, EC 1.1.1.100, 2.3.1.85, 2.3.1.86
   NADP + D-3-Hydroxyhexanoyl-[acp] <=> NADPH + 3-Oxohexanoyl-[acp] + H+  (cytosol)
   Genes: a039c1ac15b3f4bc5cf1db8a5f1cc0fd_3047

8. acetyl-CoA:[acyl-carrier-protein] S-acetyltransferase, EC 2.3.1.179, 2.3.1.180, 2.3.1.38
   Acetyl-CoA + ACP <=> CoA + Acetyl-ACP  (cytosol)
   Genes: a039c1ac15b3f4bc5cf1db8a5f1cc0fd_103 or a039c1ac15b3f4bc5cf1db8a5f1cc0fd_4269

9. Acyl-[acyl-carrier-protein]:malonyl-[acyl-carrier-protein] C-acyltransferase (decarboxylating), EC 2.3.1.179, 2.3.1.180, 2.3.1.41
   Malonyl-acyl-carrierprotein- + Acetyl-ACP => CO2 + Acetoacetyl-ACP + ACP  (cytosol)
   Genes: a039c1ac15b3f4bc5cf1db8a5f1cc0fd_2231

10. (3R)-3-Hydroxybutanoyl-[acyl-carrier protein]:NADP+ oxidoreductase, EC 1.1.1.100, 2.3.1.85, 2.3.1.86
   NADP + (R)-3-Hydroxybutanoyl-[acyl-carrier protein] <=> NADPH + Acetoacetyl-ACP + H+  (cytosol)
   Genes: a039c1ac15b3f4bc5cf1db8a5f1cc0fd_3047

11. hexanoyl-[acyl-carrier protein]:malonyl-[acyl-carrier-protein] C-acyltransferase (decarboxylating), EC 2.3.1.179, 2.3.1.180, 2.3.1.41
   Hexanoyl-ACP + Malonyl-acyl-carrierprotein- => CO2 + 3-oxooctanoyl-acp + ACP  (cytosol)
   Genes: a039c1ac15b3f4bc5cf1db8a5f1cc0fd_2231

12. (3R)-3-Hydroxyoctanoyl-[acyl-carrier-protein]:NADP+ oxidoreductase, EC 1.1.1.100, 2.3.1.85, 2.3.1.86
   NADP + (R)-3-Hydroxyoctanoyl-[acyl-carrier protein] <=> NADPH + H+ + 3-oxooctanoyl-acp  (cytosol)
   Genes: a039c1ac15b3f4bc5cf1db8a5f1cc0fd_3047

13. FabH, EC 2.3.1.180
   Acetyl-CoA + Malonyl-acyl-carrierprotein- => CoA + CO2 + Acetoacetyl-ACP  (cytosol)
   Genes: a039c1ac15b3f4bc5cf1db8a5f1cc0fd_2378

14. Decanoyl-[acyl-carrier protein]:malonyl-[acyl-carrier-protein] C-acyltransferase (decarboxylating), EC 2.3.1.179, 2.3.1.180, 2.3.1.41
   Decanoyl-ACP + Malonyl-acyl-carrierprotein- => CO2 + 3-oxododecanoyl-acp + ACP  (cytosol)
   Genes: a039c1ac15b3f4bc5cf1db8a5f1cc0fd_2231

15. (3R)-3-Hydroxydodecanoyl-[acyl-carrier-protein]:NADP+ oxidoreductase, EC 1.1.1.100, 2.3.1.85, 2.3.1.86
   NADP + D-3-Hydroxydodecanoyl-[acp] <=> NADPH + 3-oxododecanoyl-acp + H+  (cytosol)
   Genes: a039c1ac15b3f4bc5cf1db8a5f1cc0fd_3047

16. dodecanoyl-[acyl-carrier-protein]:malonyl-[acyl-carrier-protein] C-acyltransferase (decarboxylating), EC 2.3.1.179, 2.3.1.180, 2.3.1.41
   Dodecanoyl-ACP + Malonyl-acyl-carrierprotein- => CO2 + 3-oxotetradecanoyl-acp + ACP  (cytosol)
   Genes: a039c1ac15b3f4bc5cf1db8a5f1cc0fd_2231

17. (3R)-3-Hydroxytetradecanoyl-[acyl-carrier-protein]:NADP+ oxidoreductase, EC 1.1.1.100, 2.3.1.85, 2.3.1.86
   NADP + HMA <=> NADPH + 3-oxotetradecanoyl-acp + H+  (cytosol)
   Genes: a039c1ac15b3f4bc5cf1db8a5f1cc0fd_3047

18. Tetradecanoyl-[acyl-carrier protein]:malonyl-[acyl-carrier-protein] C-acyltransferase (decarboxylating), EC 2.3.1.179, 2.3.1.180, 2.3.1.41
   Myristoyl-ACP + Malonyl-acyl-carrierprotein- => CO2 + 3-oxohexadecanoyl-acp + ACP  (cytosol)
   Genes: a039c1ac15b3f4bc5cf1db8a5f1cc0fd_2231

19. (3R)-3-Hydroxypalmitoyl-[acyl-carrier-protein]:NADP+ oxidoreductase, EC 1.1.1.100, 2.3.1.85, 2.3.1.86
   NADP + R-3-hydroxypalmitoyl-acyl-carrierprotein- <=> NADPH + 3-oxohexadecanoyl-acp + H+  (cytosol)
   Genes: a039c1ac15b3f4bc5cf1db8a5f1cc0fd_3047

20. Octanoyl-[acyl-carrier protein]:malonyl-[acyl-carrier-protein] C-acyltransferase (decarboxylating), EC 2.3.1.179, 2.3.1.180, 2.3.1.41
   Octanoyl-ACP + Malonyl-acyl-carrierprotein- => CO2 + 3-oxodecanoyl-acp + ACP  (cytosol)
   Genes: a039c1ac15b3f4bc5cf1db8a5f1cc0fd_2231

21. (3R)-3-Hydroxydecanoyl-[acyl-carrier-protein]:NADP+ oxidoreductase, EC 1.1.1.100, 2.3.1.85, 2.3.1.86
   NADP + (R)-3-Hydroxydecanoyl-[acyl-carrier protein] <=> NADPH + H+ + 3-oxodecanoyl-acp  (cytosol)
   Genes: a039c1ac15b3f4bc5cf1db8a5f1cc0fd_3047

22. (3R)-3-Hydroxybutanoyl-[acyl-carrier-protein] hydro-lyase, EC 4.2.1.58
   (R)-3-Hydroxybutanoyl-[acyl-carrier protein] <=> H2O + But-2-enoyl-[acyl-carrier protein]  (cytosol)
   Genes: a039c1ac15b3f4bc5cf1db8a5f1cc0fd_1663

23. Butyryl-[acyl-carrier protein]:malonyl-CoA C-acyltransferase(decarboxylating, oxoacyl- and enoyl-reducing), EC 1.3.1.9, 2.3.1.86
   NADH + H+ + But-2-enoyl-[acyl-carrier protein] => NAD + Butyryl-ACP  (cytosol)
   Genes: a039c1ac15b3f4bc5cf1db8a5f1cc0fd_6123 or a039c1ac15b3f4bc5cf1db8a5f1cc0fd_2164

24. (3R)-3-Hydroxypalmitoyl-[acyl-carrier-protein] hydro-lyase, EC 2.3.1.85, 2.3.1.86, 4.2.1.59
   HMA <=> H2O + (2E)-Tetradecenoyl-[acp]  (cytosol)
   Genes: a039c1ac15b3f4bc5cf1db8a5f1cc0fd_1663

25. Tetradecanoyl-[acyl-carrier protein]:malonyl-CoA C-acyltransferase(decarboxylating, oxoacyl- and enoyl-reducing), EC 1.3.1.9, 2.3.1.86
   NADH + H+ + (2E)-Tetradecenoyl-[acp] => NAD + Myristoyl-ACP  (cytosol)
   Genes: a039c1ac15b3f4bc5cf1db8a5f1cc0fd_6123 or a039c1ac15b3f4bc5cf1db8a5f1cc0fd_2164

26. (3R)-3-Hydroxybutanoyl-[acyl-carrier-protein] hydro-lyase, EC 2.3.1.85, 2.3.1.86, 4.2.1.58
   D-3-Hydroxyhexanoyl-[acp] <=> H2O + (2E)-Hexenoyl-[acp]  (cytosol)
   Genes: a039c1ac15b3f4bc5cf1db8a5f1cc0fd_1663

27. Hexanoyl-[acyl-carrier protein]:malonyl-CoA C-acyltransferase(decarboxylating, oxoacyl- and enoyl-reducing), EC 1.3.1.9, 2.3.1.86
   NADH + H+ + (2E)-Hexenoyl-[acp] => NAD + Hexanoyl-ACP  (cytosol)
   Genes: a039c1ac15b3f4bc5cf1db8a5f1cc0fd_6123 or a039c1ac15b3f4bc5cf1db8a5f1cc0fd_2164

28. (3R)-3-Hydroxybutanoyl-[acyl-carrier-protein] hydro-lyase, EC 2.3.1.85, 2.3.1.86, 4.2.1.58
   D-3-Hydroxydodecanoyl-[acp] <=> H2O + (2E)-Dodecenoyl-[acp]  (cytosol)
   Genes: a039c1ac15b3f4bc5cf1db8a5f1cc0fd_1663

29. Dodecanoyl-[acyl-carrier protein]:malonyl-CoA C-acyltransferase(decarboxylating, oxoacyl- and enoyl-reducing), EC 1.3.1.9, 2.3.1.86
   NADH + H+ + (2E)-Dodecenoyl-[acp] => NAD + Dodecanoyl-ACP  (cytosol)
   Genes: a039c1ac15b3f4bc5cf1db8a5f1cc0fd_6123 or a039c1ac15b3f4bc5cf1db8a5f1cc0fd_2164

30. Dodecanoyl-[acyl-carrier-protein] hydrolase, EC 3.1.2.14, 3.1.2.21
   H2O + Dodecanoyl-ACP => H+ + ddca + ACP  (cytosol)
   Genes: a039c1ac15b3f4bc5cf1db8a5f1cc0fd_6291

31. Acetyl-CoA:carbon-dioxide ligase (ADP-forming), EC 6.4.1.2
   ATP + Acetyl-CoA + H2CO3 => ADP + Phosphate + H+ + Malonyl-CoA  (cytosol)
   Genes: a039c1ac15b3f4bc5cf1db8a5f1cc0fd_1592 or a039c1ac15b3f4bc5cf1db8a5f1cc0fd_5494 or a039c1ac15b3f4bc5cf1db8a5f1cc0fd_470

32. (3R)-3-Hydroxypalmitoyl-[acyl-carrier-protein] hydro-lyase, EC 2.3.1.85, 2.3.1.86, 4.2.1.61
   R-3-hydroxypalmitoyl-acyl-carrierprotein- <=> H2O + (2E)-Hexadecenoyl-[acp]  (cytosol)
   Genes: a039c1ac15b3f4bc5cf1db8a5f1cc0fd_1663

33. Hexadecanoyl-[acyl-carrier protein]:malonyl-CoA C-acyltransferase(decarboxylating, oxoacyl- and enoyl-reducing), EC 1.3.1.9, 2.3.1.86
   NADH + H+ + (2E)-Hexadecenoyl-[acp] => NAD + hexadecanoyl-acp  (cytosol)
   Genes: a039c1ac15b3f4bc5cf1db8a5f1cc0fd_6123 or a039c1ac15b3f4bc5cf1db8a5f1cc0fd_2164

34. Oleoyl-[acyl-carrier-protein] hydrolase, EC 2.3.1.85, 3.1.2.14
   H2O + hexadecanoyl-acp => Palmitate + ACP + H+  (cytosol)
   Genes: a039c1ac15b3f4bc5cf1db8a5f1cc0fd_6291 or a039c1ac15b3f4bc5cf1db8a5f1cc0fd_3470

35. (3R)-3-Hydroxybutanoyl-[acyl-carrier-protein] hydro-lyase, EC 2.3.1.85, 2.3.1.86, 4.2.1.58
   (R)-3-Hydroxydecanoyl-[acyl-carrier protein] <=> H2O + (2E)-Decenoyl-[acp]  (cytosol)
   Genes: a039c1ac15b3f4bc5cf1db8a5f1cc0fd_1663

36. Decanoyl-[acyl-carrier protein]:malonyl-CoA C-acyltransferase(decarboxylating, oxoacyl- and enoyl-reducing), EC 1.3.1.9, 2.3.1.86
   NADH + H+ + (2E)-Decenoyl-[acp] => NAD + Decanoyl-ACP  (cytosol)
   Genes: a039c1ac15b3f4bc5cf1db8a5f1cc0fd_6123 or a039c1ac15b3f4bc5cf1db8a5f1cc0fd_2164

37. fatty-acyl-ACP hydrolase, EC 3.1.2.-, 3.1.2.14
   H2O + Decanoyl-ACP => H+ + Decanoate + ACP  (cytosol)
   Genes: a039c1ac15b3f4bc5cf1db8a5f1cc0fd_6291

Subsystem: Fatty acid biosynthesis